Staphylococcus_aureus_subsp._aureus_Mu50_SEED_model (yw595/SEED): Phenylalanine, tyrosine and tryptophan biosynthesis
Organism: Staphylococcus aureus subsp. aureus Mu50
19 reactions and 18 genes.
The model file names no subsystems; reactions are grouped by the subsystem or pathway that their identifiers have in BiGG, VMH, KEGG or MetaCyc, so a group may be only a fragment of its pathway.

1. Phosphoenolpyruvate:D-erythrose-4-phosphate (rxn01332), EC 4.1.2.15
   H2O + Phosphoenolpyruvate + D-Erythrose4-phosphate → Phosphate + H+ + DAHP  (cytosol)
   Genes: peg.1737

2. 2-Dehydro-3-deoxy-D-arabino-heptonate 7-phosphate phosphate-lyase (rxn02212), EC 4.2.3.4
   DAHP → Phosphate + H+ + 5-Dehydroquinate  (cytosol)
   Genes: peg.1465

3. 3-Dehydroquinate hydro-lyase (rxn02213), EC 4.2.1.10
   5-Dehydroquinate → H2O + 3-Dehydroshikimate  (cytosol)
   Genes: peg.829

4. Shikimate:NADP+ 5-oxidoreductase (rxn01740), EC 1.1.1.282
   NADP + Shikimate ⇌ NADPH + H+ + 3-Dehydroshikimate  (cytosol)
   Genes: peg.1596

5. ATP:shikimate 3-phosphotransferase (rxn01739), EC 2.7.1.71
   ATP + Shikimate ⇌ ADP + 3-phosphoshikimate  (cytosol)
   Genes: peg.1538

6. Phosphoenolpyruvate:3-phosphoshikimate (rxn02476), EC 2.5.1.19
   Phosphoenolpyruvate + 3-phosphoshikimate ⇌ Phosphate + H+ + 5-O--1-Carboxyvinyl-3-phosphoshikimate  (cytosol)
   Genes: peg.1464

7. 5-O-(1-Carboxyvinyl)-3-phosphoshikimate phosphate-lyase (rxn01255), EC 4.2.3.5
   5-O--1-Carboxyvinyl-3-phosphoshikimate → Phosphate + H+ + Chorismate  (cytosol)
   Genes: peg.1466

8. Chorismate pyruvate-lyase (amino-accepting) (rxn00727), EC 4.1.3.27
   L-Glutamine + Chorismate → Pyruvate + L-Glutamate + H+ + Anthranilate  (cytosol)
   Genes: peg.1367 and peg.1368

9. N-(5-Phospho-D-ribosyl)anthranilate:pyrophosphate (rxn00791), EC 2.4.2.18
   Anthranilate + PRPP → PPi + N-5-phosphoribosyl-anthranilate  (cytosol)
   Genes: peg.1369

10. N-(5-Phospho-beta-D-ribosyl)anthranilate ketol-isomerase (rxn02508), EC 5.3.1.24
   N-5-phosphoribosyl-anthranilate ⇌ 1-(2-carboxyphenylamino)-1-deoxyribulose 5-phosphate  (cytosol)
   Genes: peg.1371

11. 1-(2-Carboxyphenylamino)-1-deoxy-D-ribulose-5-phosphate (rxn02507), EC 4.1.1.48
   H+ + 1-(2-carboxyphenylamino)-1-deoxyribulose 5-phosphate → H2O + CO2 + Indoleglycerol phosphate  (cytosol)
   Genes: peg.1370

12. (1S,2R)-1-C-(indol-3-yl)glycerol 3-phosphate (rxn01682), EC 4.2.1.20
   Indoleglycerol phosphate ⇌ Glyceraldehyde3-phosphate + indol  (cytosol)
   Genes: peg.1372 and peg.1373

13. L-Serine hydro-lyase (adding indoleglycerol-phosphate) (rxn00474), EC 4.2.1.122, 4.2.1.20
   L-Serine + indol ⇌ H2O + L-Tryptophan  (cytosol)
   Genes: peg.1372 and peg.1373

14. Chorismate pyruvatemutase (rxn01256), EC 5.4.99.5
   Chorismate → Prephenate  (cytosol)
   Genes: (peg.1643) or (peg.1737)

15. Prephenate:NADP+ oxidoreductase(decarboxylating) (rxn01269), EC 1.3.1.13
   NADP + Prephenate → NADPH + CO2 + p-hydroxyphenylpyruvate  (cytosol)
   Genes: peg.1365

16. L-Aspartate:2-oxoglutarate aminotransferase (rxn01270), EC 2.6.1.57
   Oxaloacetate + Pretyrosine ⇌ L-Aspartate + Prephenate  (cytosol)
   Genes: peg.724

17. Prephenate hydro-lyase (decarboxylating) (rxn01000), EC 4.2.1.91
   H+ + Prephenate → H2O + CO2 + Phenylpyruvate  (cytosol)
   Genes: peg.1915

18. Prephenate:NAD+ oxidoreductase(decarboxylating) (rxn01268), EC 1.3.1.43
   NAD + Prephenate → NADH + CO2 + p-hydroxyphenylpyruvate  (cytosol)
   Genes: peg.1365

19. Chorismate pyruvate-lyase (amino-accepting) (rxn00726), EC 4.1.3.27
   NH3 + Chorismate → H2O + Pyruvate + H+ + Anthranilate  (cytosol)
   Genes: peg.1367 and peg.1368

Genes: peg.1464, peg.1465, peg.1367, peg.1368, peg.1737, peg.1365, peg.1372, peg.1373, peg.1538, peg.1371, peg.1643, peg.1596, peg.1370, peg.829, peg.724, peg.1915, peg.1369, peg.1466